Path2Models BMID000000142129: Peptidoglycan biosynthesis
Organism: Streptococcus suis ST1
15 reactions and 12 genes.
The model assigns no subsystems; reactions are grouped by the KEGG pathway of their KEGG reaction, so a group may be only a fragment of its pathway. Arrows are two-way because the pipeline did not curate directions.

reaction | equation | compartment | EC | gene rule | PMID
MNXR5251_i: UDP-N-acetylmuramoyl-L-alanyl-D-glutamyl-meso-2,6-diaminoheptanedioate:D-alanyl-D-alanine ligase(ADP-forming) | H(+) + UDP-N-acetylmuramoyl-L-alanyl-D-glutamyl-6-carboxy-L-lysyl-D-alanyl-D-alanine + ADP + phosphate <-> UDP-N-acetylmuramoyl-L-alanyl-D-gamma-glutamyl-meso-2,6-diaminoheptanedioate(4-) + ATP + D-alanyl-D-alanine | intracellular | 6.3.2.10, 6.3.2.15 | SSUST1_0609 | -
MNXR614_i: D-alanine:D-alanine ligase (ADP-forming) | H(+) + D-alanyl-D-alanine + ADP + phosphate <-> 2 D-alanine zwitterion + ATP | intracellular | 6.3.2.4 | SSUST1_0607 | -
MNXR56012_i: UDP-N-acetylmuramoyl-L-alanyl-D-glutamyl-L-lysine:alanyl-D-alanine ligase (ADP-forming) | H(+) + ADP + UDP-N-acetyl-alpha-D-muramoyl-L-alanyl-gamma-D-glutamyl-L-lysyl-D-alanyl-D-alanine + phosphate <-> ATP + D-alanyl-D-alanine + UDP-N-acetylmuramoyl-L-alanyl-D-gamma-glutamyl-L-lysine(3-) | intracellular | 6.3.2.10 | SSUST1_0609 | -
MNXR55972_i: UDP-N-acetylmuramoyl-L-alanyl-D-glutamate:L-lysine gamma-ligase (ADP-forming) | H(+) + ADP + UDP-N-acetylmuramoyl-L-alanyl-D-gamma-glutamyl-L-lysine(3-) + phosphate <-> ATP + L-lysinium(1+) + UDP-N-acetylmuramoyl-L-alanyl-D-glutamate(4-) | intracellular | 6.3.2.7 | SSUST1_1159 | -
MNXR5186_i: UDP-N-acetylmuramoyl-L-alanyl-D-glutamate:(L)-meso-2,6-diaminoheptanedioate gamma-ligase (ADP-forming) | H(+) + UDP-N-acetylmuramoyl-L-alanyl-D-gamma-glutamyl-meso-2,6-diaminoheptanedioate(4-) + ADP + phosphate <-> ATP + meso-2,6-diaminopimelic acid dizwitterion + UDP-N-acetylmuramoyl-L-alanyl-D-glutamate(4-) | intracellular | 6.3.2.13 | SSUST1_1373 | -
MNXR5205_i: UDP-N-acetylmuramoyl-L-alanine:D-glutamate ligase(ADP-forming) | H(+) + ADP + phosphate + UDP-N-acetylmuramoyl-L-alanyl-D-glutamate(4-) <-> UDP-N-acetylmuramoyl-L-alaninate(3-) + ATP + D-glutamate | intracellular | 6.3.2.9 | SSUST1_0478 | -
MNXR55986_i: UDP-N-acetylmuramate:L-alanine ligase (ADP-forming) | H(+) + UDP-N-acetylmuramoyl-L-alaninate(3-) + ADP + phosphate <-> ATP + L-alanine zwitterion + UDP-N-acetyl-alpha-D-muramate | intracellular | 6.3.2.8 | SSUST1_1607 | -
MNXR56251_i: UDP-N-acetylmuramate:NADP+ oxidoreductase | H(+) + NADH(2-) + UDP-N-acetyl-3-O-(1-carboxylatovinyl)-alpha-D-glucosamine <-> UDP-N-acetyl-alpha-D-muramate + NAD(+) | intracellular | 1.1.1.158 | SSUST1_1031 | -
MNXR55988_i: UDP-N-acetylmuramate:NADP+ oxidoreductase | H(+) + UDP-N-acetyl-3-O-(1-carboxylatovinyl)-alpha-D-glucosamine + NADPH <-> NADP(+) + UDP-N-acetyl-alpha-D-muramate | intracellular | 1.1.1.158 | SSUST1_1031 | -
MNXR56541_i: undecaprenyl-diphosphate phosphohydrolase | H2O + Undecaprenyl diphosphate <-> H(+) + ditrans,octacis-undecaprenyl phosphate + phosphate | intracellular | 3.6.1.27 | SSUST1_1766 | -
MNXR59903_i: UDPMurAc(oyl-L-Ala-D-gamma-Glu-L-Lys-D-Ala-D-Ala):undecaprenyl-phosphate phospho-N-acetylmuramoyl-pentapeptide-transferase | undecaprenyldiphosphonato-N-acetylmuramoyl-L-alanyl-D-gamma-glutamyl-L-lysyl-D-alanyl-D-alanine + UMP(2-) <-> UDP-N-acetyl-alpha-D-muramoyl-L-alanyl-gamma-D-glutamyl-L-lysyl-D-alanyl-D-alanine + ditrans,octacis-undecaprenyl phosphate | intracellular | 2.7.8.13 | SSUST1_1625 | -
MNXR36199_i: UDP-N-acetylmuramoyl-L-alanyl-gamma-D-glutamyl-meso-2,6-diaminopimeloyl-D-alanyl-D-alanine:undecaprenyl-phosphate phospho-N-acetylmuramoyl-pentapeptide-transferase | UDP-N-acetylmuramoyl-L-alanyl-D-glutamyl-6-carboxy-L-lysyl-D-alanyl-D-alanine + ditrans,octacis-undecaprenyl phosphate <-> N-acetylmuramoyl-L-alanyl-D-glutamyl-meso-2,6-diaminopimelyl-D-alanyl-D-alanine-diphosphoundecaprenol + UMP(2-) | intracellular | 2.7.8.13 | SSUST1_1625 | -
MNXR55985_i: UDP-N-acetyl-D-glucosamine:undecaprenyl-diphospho-N-acetylmuramoyl-L-alanyl-gamma-D-glutamyl-meso-2,6-diaminopimeloyl-D-alanyl-D-alanine 4-beta-N-acetylglucosaminlytransferase | H(+) + N-acetylmuramoyl-L-alanyl-D-glutamyl-meso-2,6-diaminopimelyl-D-alanyl-D-alanine-diphosphoundecaprenyl-N-acetylglucosamine + UDP <-> N-acetylmuramoyl-L-alanyl-D-glutamyl-meso-2,6-diaminopimelyl-D-alanyl-D-alanine-diphosphoundecaprenol + UDP-N-acetyl-alpha-D-glucosamine(2-) | intracellular | 2.4.1.227 | SSUST1_0479 | -
MNXR55980_i: Phosphoenolpyruvate:UDP-N-acetyl-D-glucosamine 1-carboxyvinyl-transferase | UDP-N-acetyl-alpha-D-glucosamine(2-) + phosphoenolpyruvate <-> UDP-N-acetyl-3-O-(1-carboxylatovinyl)-alpha-D-glucosamine + phosphate | intracellular | 2.5.1.7 | SSUST1_0789 or SSUST1_1498 | -
MNXR55984_i: UDP-N-acetyl-D-glucosamine:N-acetyl-alpha-D-muramyl(oyl-L-Ala-gamma-D-Glu-L-Lys-D-Ala-D-Ala)-diphosphoundecaprenol 4-beta-N-acetylglucosaminlytransferase | H(+) + undecaprenyldiphosphonato-N-acetyl-(N-acetylglucosaminyl)muramoyl-L-alanyl-gamma-D-glutamyl-L-lysyl-D-alanyl-D-alanine + UDP <-> undecaprenyldiphosphonato-N-acetylmuramoyl-L-alanyl-D-gamma-glutamyl-L-lysyl-D-alanyl-D-alanine + UDP-N-acetyl-alpha-D-glucosamine(2-) | intracellular | 2.4.1.227 | SSUST1_0479 | -

Genes: SSUST1_0609, SSUST1_1373, SSUST1_1607, SSUST1_0478, SSUST1_0607, SSUST1_0789, SSUST1_1498, SSUST1_1031, SSUST1_1766, SSUST1_0479, SSUST1_1625, SSUST1_1159